Sulfur metabolism in Acinetobacter baumannii TYTH-1
Subsystem of Path2Models BMID000000142674, a genome-scale metabolic model of Acinetobacter baumannii TYTH-1. It holds 13 reactions and 10 genes.
The model assigns no subsystems; reactions are grouped by the KEGG pathway of their KEGG reaction, so a group may be only a fragment of its pathway. Arrows are two-way because the pipeline did not curate directions.

reaction | equation | compartment | EC | gene rule | PMID
MNXR30965_i: O3-acetyl-L-serine:hydrogen-sulfide 2-amino-2-carboxyethyltransferase | acetate + L-cysteine zwitterion <=> O-acetyl-L-serine zwitterion + hydrogen sulfide | intracellular | 2.5.1.47, 2.5.1.49, 2.5.1.65, 4.2.99.8 | M3Q_824 | -
MNXR4808_i: acetyl-CoA:L-serine O-acetyltransferase | CoA + O-acetyl-L-serine zwitterion <=> acetyl-CoA(4-) + L-serine | intracellular | 2.3.1.30 | M3Q_1803 | -
MNXR32404_i: O4-succinyl-L-homoserine:hydrogen sulfide S-(3-amino-3-carboxypropyl)transferase | O-succinyl-L-homoserinate(1-) + hydrogen sulfide <=> homocysteine zwitterion + succinate(2-) | intracellular | 2.5.1.-, 2.5.1.48, 4.2.99.9 | M3Q_2067 | -
MNXR4987_i: Taurine, 2-oxoglutarate:O2 oxidoreductase (sulfite-forming) | CO(2) + ammonioacetaldehyde + succinate(2-) + HSO(3)(-) <=> 2-oxoglutarate + taurine + dioxygen | intracellular | 1.14.11.17 | M3Q_1839 | -
MNXR32737_i: hydrogen-sulfide:NADP+ oxidoreductase | 3 H2O + 3 NADP(+) + hydrogen sulfide <=> 3 H(+) + 3 NADPH + HSO(3)(-) | intracellular | 1.8.1.2, 1.8.2.2 | M3Q_3280 or M3Q_3333 | -
MNXR4102_i: adenosine 3',5'-bisphosphate,sulfite:oxidized-thioredoxin oxidoreductase (3'-phosphoadenosine-5'-phosphosulfate -forming) | H(+) + thioredoxin disulfide + adenosine 3',5'-bisphosphate + HSO(3)(-) <=> thioredoxin + 3'-phosphoadenosine-5'-phosphosulfate | intracellular | 1.8.4.8 | M3Q_3255 | -
MNXR966_i: 3'-Phospho-5'-adenylyl sulfate 3'-phosphohydrolase | H2O + 3'-phosphoadenosine-5'-phosphosulfate <=> adenosine 5'-phosphosulfate + phosphate | intracellular | 3.1.3.7 | M3Q_1995 | -
MNXR4764_i: ATP:sulfate adenylyltransferase | H(+) + ATP + sulfate <=> diphosphate(3-) + adenosine 5'-phosphosulfate | intracellular | 2.7.7.4 | M3Q_1299 or M3Q_1300 | -
MNXR513_i: ATP:adenylylsulfate 3'-phosphotransferase | H(+) + 3'-phosphoadenosine-5'-phosphosulfate + ADP <=> adenosine 5'-phosphosulfate + ATP | intracellular | 2.7.1.25 | M3Q_1995 | -
MNXR4859_i: ADP:sulfate adenylyltransferase | H(+) + sulfate + ADP <=> adenosine 5'-phosphosulfate + phosphate | intracellular | 2.7.7.5 | M3Q_1299 or M3Q_1300 | -
MNXR5457_i: Adenylylsulfate sulfohydrolase | H2O + adenosine 5'-phosphosulfate <=> 2 H(+) + AMP + sulfate | intracellular | 3.6.2.1 | M3Q_1299 or M3Q_1300 | -
MNXR56739_i: Hydrogen-sulfide:ferredoxin oxidoreductase | 8 H(+) + 3 reduced ferredoxin + HSO(3)(-) <=> 3 oxidized ferredoxin + 3 H2O + hydrogen sulfide | intracellular | 1.8.7.1 | M3Q_3280 or M3Q_3333 | -
MNXR56720_i: hydrogen-sulfide:acceptor oxidoreductase | 3 H2O + hydrogen sulfide + an oxidized electron acceptor <=> 6 H(+) + AH2 + HSO(3)(-) | intracellular | 1.8.99.1 | M3Q_3280 or M3Q_3333 | -